Exchange and demand reactions in Bacillus subtilis subsp. subtilis str. 168
Subsystem of mol1_transposed_filled_constrained (YahyaFarooqi/AntiGEM), a genome-scale metabolic model of Bacillus subtilis subsp. subtilis str. 168. It holds 17 reactions.

Boundary reactions, extracellular space, leaves the system: Acetate; Succinate; Glycolate.

Boundary reactions, extracellular space, closed by default: Iron (Fe3+).

Boundary reactions, extracellular space, enters the system: D-Glucose; O2.

Boundary reactions, extracellular space, both ways: L-Glutamate; Calcium; Citrate; Sulfate; CO2; L-Tryptophan; H2O; Potassium; Magnesium; Ammonium; Phosphate.